One subsystem of Achromobacter xylosoxidans PCF1_G1387 (cristalzucsd/Achromobacter_xylosoxidans), a genome-scale metabolic model of Achromobacter xylosoxidans: 159 reactions and 32 genes (part 2 of 2).
The model file names no subsystems; reactions are grouped by the subsystem or pathway that their identifiers have in BiGG, VMH, KEGG or MetaCyc, so a group may be only a fragment of its pathway.

82. Phosphatidylglycerol phosphate phosphatase (periplasm, n-C16:0), EC 3.1.3.27
   H2O + Phosphatidylglycerophosphate (dihexadecanoyl, n-C16:0) → Phosphatidylglycerol (dihexadecanoyl, n-C16:0) + Phosphate  (periplasm)
   Genes: fig|222.276.peg.4786

83. Phosphatidylglycerol phosphate phosphatase (periplasm, n-C18:0), EC 3.1.3.27
   H2O + Phosphatidylglycerophosphate (dioctadecanoyl, n-C18:0) → Phosphatidylglycerol (dioctadecanoyl, n-C18:0) + Phosphate  (periplasm)
   Genes: fig|222.276.peg.4786

84. Lysophospholipase L2 (2-acylglycerophosphotidate, n-C14:1), EC 3.1.1.5
   2-tetradec-7-enoyl-sn-glycerol 3-phosphate + H2O → 2 H+ + Glycerol 3-phosphate + Tetradecenoate (n-C14:1)  (cytoplasm)
   Genes: fig|222.276.peg.3527

85. 2-acyl-glycerophospho-ethanolamine acyltransferase (n-C14:1)
   ATP + Tetradecenoate (n-C14:1) + 2-Acyl-sn-glycero-3-phosphoethanolamine (n-C14:1) → Phosphatidylethanolamine (ditetradec-7-enoyl, n-C14:1) + Diphosphate + AMP  (cytoplasm)
   Genes: fig|222.276.peg.3408

86. 2-acyl-glycerophospho-glycerol acyltransferase (n-C14:1)
   ATP + 2-Acyl-sn-glycero-3-phosphoglycerol (n-C14:1) + Tetradecenoate (n-C14:1) → Diphosphate + Phosphatidylglycerol (ditetradec-7-enoyl, n-C14:1) + AMP  (cytoplasm)
   Genes: fig|222.276.peg.3129 or fig|222.276.peg.5633 or fig|222.276.peg.5379 or fig|222.276.peg.631 or fig|222.276.peg.5216 or fig|222.276.peg.3408

87. Glycerophosphodiester phosphodiesterase (Glycerophosphoserine), EC 3.1.4.46
   Glycerophosphoserine + H2O → H+ + Glycerol 3-phosphate + L-Serine  (cytoplasm)
   Genes: fig|222.276.peg.883

88. Aldose reductase (acetol)
   H+ + Nicotinamide adenine dinucleotide - reduced + Acetol cytosol → Nicotinamide adenine dinucleotide + (R)-Propane-1,2-diol  (cytoplasm)
   Genes: fig|222.276.peg.5721

89. Diacylglycerol kinase (n-C12:0)
   ATP + 1,2-Diacyl-sn-glycerol (didodecanoyl, n-C12:0) → H+ + ADP + 1,2-didodecanoyl-sn-glycerol 3-phosphate  (cytoplasm)
   Genes: fig|222.276.peg.2760

90. Phosphatidylserine decarboxylase (n-C14:0)
   H+ + Phosphatidylserine (ditetradecanoyl, n-C14:0) → Phosphatidylethanolamine (ditetradecanoyl, n-C14:0) + CO2  (cytoplasm)
   Genes: fig|222.276.peg.1018

91. Lysophospholipase L1 (2-acylglycerophosphotidate, n-C14:1) (periplasm), EC 3.1.1.5
   H2O + 1-tetradec-7-enoyl-sn-glycerol 3-phosphate → H+ + Tetradecenoate (n-C14:1) + Glycerol 3-phosphate  (periplasm)
   Genes: fig|222.276.peg.3527

92. Lysophospholipase L1 (2-acylglycerophosphotidate, n-C18:0) (periplasm), EC 3.1.1.5
   1-octadecanoyl-sn-glycerol 3-phosphate + H2O → H+ + Octadecanoate (n-C18:0) + Glycerol 3-phosphate  (periplasm)
   Genes: fig|222.276.peg.3527

93. Phosphatidylglycerol phosphate phosphatase (periplasm, n-C14:0), EC 3.1.3.27
   H2O + Phosphatidylglycerophosphate (didodecanoyl, n-C12:0) → Phosphatidylglycerol (didodecanoyl, n-C12:0) + Phosphate  (periplasm)
   Genes: fig|222.276.peg.4786

94. Phosphatidylglycerol phosphate phosphatase (periplasm, n-C18:1), EC 3.1.3.27
   H2O + Phosphatidylglycerophosphate (dioctadec-11-enoyl, n-C18:1) → Phosphatidylglycerol (dioctadec-11-enoyl, n-C18:1) + Phosphate  (periplasm)
   Genes: fig|222.276.peg.4786

95. Lysophospholipase L2 (2-acylglycerophosphoethanolamine, n-C16:0), EC 3.1.1.5
   2-Acyl-sn-glycero-3-phosphoethanolamine (n-C16:0) + H2O → H+ + Sn-Glycero-3-phosphoethanolamine + Hexadecanoate (n-C16:0)  (cytoplasm)
   Genes: fig|222.276.peg.3527

96. 2-acyl-glycerophospho-ethanolamine acyltransferase (n-C16:0), EC 2.3.1.40
   ATP + 2-Acyl-sn-glycero-3-phosphoethanolamine (n-C16:0) + Hexadecanoate (n-C16:0) → Diphosphate + Phosphatidylethanolamine (dihexadecanoyl, n-C16:0) + AMP  (cytoplasm)
   Genes: fig|222.276.peg.3129 or fig|222.276.peg.5633 or fig|222.276.peg.5379 or fig|222.276.peg.631 or fig|222.276.peg.5216 or fig|222.276.peg.3408

97. 2-acyl-glycerophospho-glycerol acyltransferase (n-C16:0)
   ATP + 2-Acyl-sn-glycero-3-phosphoglycerol (n-C16:0) + Hexadecanoate (n-C16:0) → Diphosphate + Phosphatidylglycerol (dihexadecanoyl, n-C16:0) + AMP  (cytoplasm)
   Genes: fig|222.276.peg.3408

98. Diacylglycerol kinase (n-C14:0)
   ATP + 1,2-Diacyl-sn-glycerol (ditetradecanoyl, n-C14:0) → H+ + ADP + 1,2-ditetradecanoyl-sn-glycerol 3-phosphate  (cytoplasm)
   Genes: fig|222.276.peg.4790

99. Diacylglycerol kinase (n-C16:0), EC 2.7.1.107
   ATP + 1,2-Diacyl-sn-glycerol (dihexadecanoyl, n-C16:0) → 1,2-dihexadecanoyl-sn-glycerol 3-phosphate + H+ + ADP  (cytoplasm)
   Genes: fig|222.276.peg.4790

100. Diacylglycerol kinase (n-C14:1)
   ATP + 1,2-Diacyl-sn-glycerol (ditetradec-7-enoyl, n-C14:1) → H+ + 1,2-ditetradec-7-enoyl-sn-glycerol 3-phosphate + ADP  (cytoplasm)
   Genes: fig|222.276.peg.4790

101. Diacylglycerol kinase (n-C16:1)
   ATP + 1,2-Diacyl-sn-glycerol (dihexadec-9-enoyl, n-C16:1) → H+ + ADP + 1,2-dihexadec-9-enoyl-sn-glycerol 3-phosphate  (cytoplasm)
   Genes: fig|222.276.peg.4790

102. Phosphatidylglycerol phosphate phosphatase (periplasm, n-C16:1), EC 3.1.3.27
   H2O + Phosphatidylglycerophosphate (dihexadec-9-enoyl, n-C16:1) → Phosphatidylglycerol (dihexadec-9-enoyl, n-C16:1) + Phosphate  (periplasm)
   Genes: fig|222.276.peg.4786

103. Diacylglycerol kinase (n-C18:0)
   ATP + 1,2-Diacyl-sn-glycerol (dioctadecanoyl, n-C18:0) → H+ + ADP + 1,2-dioctadecanoyl-sn-glycerol 3-phosphate  (cytoplasm)
   Genes: fig|222.276.peg.4790

104. Diacylglycerol kinase (n-C18:1)
   ATP + 1,2-Diacyl-sn-glycerol (dioctadec-11-enoyl, n-C18:1) → H+ + 1,2-dioctadec-11-enoyl-sn-glycerol 3-phosphate + ADP  (cytoplasm)
   Genes: fig|222.276.peg.4790

105. Lysophospholipase L1 (2-acylglycerophosphotidate, n-C12:0) (periplasm), EC 3.1.1.5
   1-dodecanoyl-sn-glycerol 3-phosphate + H2O → H+ + Dodecanoate (n-C12:0) + Glycerol 3-phosphate  (periplasm)
   Genes: fig|222.276.peg.3527

106. Lysophospholipase L1 (2-acylglycerophosphotidate, n-C14:0) (periplasm), EC 3.1.1.5
   H2O + 1-tetradecanoyl-sn-glycerol 3-phosphate → H+ + Tetradecanoate (n-C14:0) + Glycerol 3-phosphate  (periplasm)
   Genes: fig|222.276.peg.3527

107. Lysophospholipase L2 (2-acylglycerophosphotidate, n-C12:0), EC 3.1.1.5
   2-dodecanoyl-sn-glycerol 3-phosphate + H2O → 2 H+ + Glycerol 3-phosphate + Dodecanoate (n-C12:0)  (cytoplasm)
   Genes: fig|222.276.peg.3527

108. 2-acyl-glycerophospho-ethanolamine acyltransferase (n-C12:0)
   2-Acyl-sn-glycero-3-phosphoethanolamine (n-C12:0) + ATP + Dodecanoate (n-C12:0) → Phosphatidylethanolamine (didodecanoyl, n-C12:0) + Diphosphate + AMP  (cytoplasm)
   Genes: fig|222.276.peg.3129 or fig|222.276.peg.5633 or fig|222.276.peg.5379 or fig|222.276.peg.631 or fig|222.276.peg.5216 or fig|222.276.peg.3408

109. 2-acyl-glycerophospho-glycerol acyltransferase (n-C12:0)
   2-Acyl-sn-glycero-3-phosphoglycerol (n-C12:0) + ATP + Dodecanoate (n-C12:0) → Phosphatidylglycerol (didodecanoyl, n-C12:0) + Diphosphate + AMP  (cytoplasm)
   Genes: fig|222.276.peg.3129 or fig|222.276.peg.5633 or fig|222.276.peg.5379 or fig|222.276.peg.631 or fig|222.276.peg.5216 or fig|222.276.peg.3408

110. Lysophospholipase L1 (2-acylglycerophosphotidate, n-C16:1) (periplasm)
   H2O + 1-hexadec-9-enoyl-sn-glycerol 3-phosphate → H+ + Glycerol 3-phosphate + Hexadecenoate (n-C16:1)  (periplasm)
   Genes: fig|222.276.peg.3527

111. Lysophospholipase L1 (2-acylglycerophosphotidate, n-C16:0) (periplasm), EC 3.1.1.5
   H2O + 1-hexadecanoyl-sn-glycerol 3-phosphate → Hexadecanoate (n-C16:0) + H+ + Glycerol 3-phosphate  (periplasm)
   Genes: fig|222.276.peg.3527

112. Lysophospholipase L2 (2-acylglycerophosphotidate, n-C14:0), EC 3.1.1.5
   2-tetradecanoyl-sn-glycerol 3-phosphate + H2O → 2 H+ + Glycerol 3-phosphate + Tetradecanoate (n-C14:0)  (cytoplasm)
   Genes: fig|222.276.peg.3527

113. 2-acyl-glycerophospho-ethanolamine acyltransferase (n-C14:0)
   2-Acyl-sn-glycero-3-phosphoethanolamine (n-C14:0) + ATP + Tetradecanoate (n-C14:0) → Diphosphate + Phosphatidylethanolamine (ditetradecanoyl, n-C14:0) + AMP  (cytoplasm)
   Genes: fig|222.276.peg.3129 or fig|222.276.peg.5633 or fig|222.276.peg.5379 or fig|222.276.peg.631 or fig|222.276.peg.5216 or fig|222.276.peg.3408

114. 2-acyl-glycerophospho-glycerol acyltransferase (n-C14:0)
   ATP + Tetradecanoate (n-C14:0) + 2-Acyl-sn-glycero-3-phosphoglycerol (n-C14:0) → Diphosphate + AMP + Phosphatidylglycerol (ditetradecanoyl, n-C14:0)  (cytoplasm)
   Genes: fig|222.276.peg.3129 or fig|222.276.peg.5633 or fig|222.276.peg.5379 or fig|222.276.peg.631 or fig|222.276.peg.5216 or fig|222.276.peg.3408

115. Lysophospholipase L2 (2-acylglycerophosphotidate, n-C16:0), EC 3.1.1.5
   2-hexadecanoyl-sn-glycerol 3-phosphate + H2O → 2 H+ + Glycerol 3-phosphate + Hexadecanoate (n-C16:0)  (cytoplasm)
   Genes: fig|222.276.peg.3527

116. Lysophospholipase L2 (2-acylglycerophosphotidate, n-C16:1)
   H2O + 2-hexadec-9-enoyl-sn-glycerol 3-phosphate → 2 H+ + Hexadecenoate (n-C16:1) + Glycerol 3-phosphate  (cytoplasm)
   Genes: fig|222.276.peg.3527

117. 2-acyl-glycerophospho-ethanolamine acyltransferase (n-C16:1)
   Hexadecenoate (n-C16:1) + ATP + 2-Acyl-sn-glycero-3-phosphoethanolamine (n-C16:1) → Diphosphate + Phosphatidylethanolamine (dihexadec-9enoyl, n-C16:1) + AMP  (cytoplasm)
   Genes: fig|222.276.peg.3408

118. 2-acyl-glycerophospho-glycerol acyltransferase (n-C16:1)
   Hexadecenoate (n-C16:1) + ATP + 2-Acyl-sn-glycero-3-phosphoglycerol (n-C16:1) → Phosphatidylglycerol (dihexadec-9-enoyl, n-C16:1) + Diphosphate + AMP  (cytoplasm)
   Genes: fig|222.276.peg.3129 or fig|222.276.peg.5633 or fig|222.276.peg.5379 or fig|222.276.peg.631 or fig|222.276.peg.5216 or fig|222.276.peg.3408

119. Lysophospholipase L2 (2-acylglycerophosphotidate, n-C18:0), EC 3.1.1.5
   2-octadecanoyl-sn-glycerol 3-phosphate + H2O → 2 H+ + Glycerol 3-phosphate + Octadecanoate (n-C18:0)  (cytoplasm)
   Genes: fig|222.276.peg.3527

120. Acyl-(acyl carrier protein):phosphate acyltransferase (C14:0)
   H+ + Phosphate + Myristoyl-ACP (n-C14:0ACP) → Tetradecanoyl-phosphate (n-C14:0) + Acyl carrier protein  (cytoplasm)
   Genes: fig|222.276.peg.2671 and fig|222.276.peg.2675

121. Acylphosphatase (C14:0)
   Tetradecanoyl-phosphate (n-C14:0) + H2O → 2 H+ + Phosphate + Tetradecanoate (n-C14:0)  (cytoplasm)
   Genes: fig|222.276.peg.3983

122. Acyl-(acyl carrier protein):phosphate acyltransferase (C14:1)
   H+ + Cis-tetradec-7-enoyl-[acyl-carrier protein] (n-C14:1) + Phosphate → Tetradecanoyl-phosphate (n-C14:1) + Acyl carrier protein  (cytoplasm)
   Genes: fig|222.276.peg.2671 and fig|222.276.peg.2675

123. Acylphosphatase (C14:1)
   Tetradecanoyl-phosphate (n-C14:1) + H2O → 2 H+ + Phosphate + Tetradecenoate (n-C14:1)  (cytoplasm)
   Genes: fig|222.276.peg.3983

124. Acyl-(acyl carrier protein):phosphate acyltransferase (C16:1)
   H+ + Cis-hexadec-9-enoyl-[acyl-carrier protein] (n-C16:1) + Phosphate → Hexadecanoyl-phosphate (n-C16:1) + Acyl carrier protein  (cytoplasm)
   Genes: fig|222.276.peg.2675

125. Acylphosphatase (C16:1)
   Hexadecanoyl-phosphate (n-C16:1) + H2O → 2 H+ + Hexadecenoate (n-C16:1) + Phosphate  (cytoplasm)
   Genes: fig|222.276.peg.3983

126. Acyl-(acyl carrier protein):phosphate acyltransferase (C18:0)
   H+ + Phosphate + Octadecanoyl-ACP (n-C18:0ACP) → Octadecanoyl-phosphate (n-C18:0) + Acyl carrier protein  (cytoplasm)
   Genes: fig|222.276.peg.2675

127. Acylphosphatase (C18:0)
   H2O + Octadecanoyl-phosphate (n-C18:0) → 2 H+ + Octadecanoate (n-C18:0) + Phosphate  (cytoplasm)
   Genes: fig|222.276.peg.3983

128. Acyl-(acyl carrier protein):phosphate acyltransferase (C12:0)
   H+ + Phosphate + Dodecanoyl-ACP (n-C12:0ACP) → Dodecanoly-phosphate (n-C12:0) + Acyl carrier protein  (cytoplasm)
   Genes: fig|222.276.peg.2675 and fig|222.276.peg.2671

129. Acylphosphatase (C12:0)
   Dodecanoly-phosphate (n-C12:0) + H2O → 2 H+ + Phosphate + Dodecanoate (n-C12:0)  (cytoplasm)
   Genes: fig|222.276.peg.3983

130. Acyl-(acyl carrier protein):phosphate acyltransferase (C16:0)
   H+ + Phosphate + Palmitoyl-ACP (n-C16:0ACP) → Hexadecanoyl-phosphate (n-C16:0) + Acyl carrier protein  (cytoplasm)
   Genes: fig|222.276.peg.2671 and fig|222.276.peg.2675

131. Acylphosphatase (C16:0)
   Hexadecanoyl-phosphate (n-C16:0) + H2O → 2 H+ + Phosphate + Hexadecanoate (n-C16:0)  (cytoplasm)
   Genes: fig|222.276.peg.3983

132. Acyl-(acyl carrier protein):phosphate acyltransferase (C18:1)
   H+ + Phosphate + Cis-octadec-11-enoyl-[acyl-carrier protein] (n-C18:1) → Octadecanoyl-phosphate (n-C18:1) + Acyl carrier protein  (cytoplasm)
   Genes: fig|222.276.peg.2671 and fig|222.276.peg.2675

133. Acylphosphatase (C18:1)
   H2O + Octadecanoyl-phosphate (n-C18:1) → 2 H+ + Octadecenoate (n-C18:1) + Phosphate  (cytoplasm)
   Genes: fig|222.276.peg.3983

134. 2-acyl-glycerophospho-glycerol acyltransferase (n-C18:1)
   Octadecenoate (n-C18:1) + ATP + 2-Acyl-sn-glycero-3-phosphoglycerol (n-C18:1) → Diphosphate + Phosphatidylglycerol (dioctadec-11-enoyl, n-C18:1) + AMP  (cytoplasm)
   Genes: fig|222.276.peg.3408

135. 2-acyl-glycerophospho-ethanolamine acyltransferase (n-C18:1)
   Octadecenoate (n-C18:1) + ATP + 2-Acyl-sn-glycero-3-phosphoethanolamine (n-C18:1) → Phosphatidylethanolamine (dioctadec-11-enoyl, n-C18:1) + Diphosphate + AMP  (cytoplasm)
   Genes: fig|222.276.peg.3129 or fig|222.276.peg.5633 or fig|222.276.peg.5379 or fig|222.276.peg.631 or fig|222.276.peg.5216 or fig|222.276.peg.3408

136. Phospholipase A1 (phosphatidate, n-C18:0) (periplasm), EC 3.1.1.32
   H2O + 1,2-dioctadecanoyl-sn-glycerol 3-phosphate → Octadecanoate (n-C18:0) + 2-octadecanoyl-sn-glycerol 3-phosphate  (periplasm)
   Genes: fig|222.276.peg.5439

137. Phospholipase A1 (phosphatidate, n-C16:0) (periplasm), EC 3.1.1.32
   H2O + 1,2-dihexadecanoyl-sn-glycerol 3-phosphate → Hexadecanoate (n-C16:0) + 2-hexadecanoyl-sn-glycerol 3-phosphate  (periplasm)
   Genes: fig|222.276.peg.5439

138. Phospholipase A1 (phosphatidate, n-C14:1) (periplasm), EC 3.1.1.32
   H2O + 1,2-ditetradec-7-enoyl-sn-glycerol 3-phosphate → 2-tetradec-7-enoyl-sn-glycerol 3-phosphate + Tetradecenoate (n-C14:1)  (periplasm)
   Genes: fig|222.276.peg.5439

139. Phospholipase A1 (phosphatidate, n-C14:0) (periplasm), EC 3.1.1.32
   H2O + 1,2-ditetradecanoyl-sn-glycerol 3-phosphate → 2-tetradecanoyl-sn-glycerol 3-phosphate + Tetradecanoate (n-C14:0)  (periplasm)
   Genes: fig|222.276.peg.5439

140. Phospholipase A1 (phosphatidate, n-C12:0) (periplasm), EC 3.1.1.32
   H2O + 1,2-didodecanoyl-sn-glycerol 3-phosphate → Dodecanoate (n-C12:0) + 2-dodecanoyl-sn-glycerol 3-phosphate  (periplasm)
   Genes: fig|222.276.peg.5439

141. Lysophospholipase L1 (2-acylglycerophosphotidate, n-C18:1) (periplasm)
   H2O + 1-octadec-11-enoyl-sn-glycerol 3-phosphate → Octadecenoate (n-C18:1) + H+ + Glycerol 3-phosphate  (periplasm)
   Genes: fig|222.276.peg.886

142. Phospholipase A2 (phosphatidylethanolamine, n-C12:0) (periplasm)
   H2O + Phosphatidylethanolamine (didodecanoyl, n-C12:0) → H+ + 1-Acyl-sn-glycero-3-phosphoethanolamine (n-C12:0) + Dodecanoate (n-C12:0)  (periplasm)
   Genes: fig|222.276.peg.5439

143. Lysophospholipase L1 (2-acylglycerophosphoethanolamine, n-C12:0) (periplasm)
   H2O + 1-Acyl-sn-glycero-3-phosphoethanolamine (n-C12:0) → H+ + Sn-Glycero-3-phosphoethanolamine + Dodecanoate (n-C12:0)  (periplasm)
   Genes: fig|222.276.peg.886

144. Glycerophosphodiester phosphodiesterase (Glycerophosphoethanolamine), EC 3.1.4.46, 3.1.4.2
   H2O + Sn-Glycero-3-phosphoethanolamine → H+ + Glycerol 3-phosphate + Ethanolamine  (periplasm)
   Genes: fig|222.276.peg.883

145. Lysophospholipase L1 (2-acylglycerophosphoglycerol, n-C14:0) (periplasm)
   H2O + 1-Acyl-sn-glycero-3-phosphoglycerol (n-C14:0) → H+ + Tetradecanoate (n-C14:0) + Glycerophosphoglycerol  (periplasm)
   Genes: fig|222.276.peg.886

146. Lysophospholipase L1 (2-acylglycerophosphoethanolamine, n-C16:1) (periplasm)
   H2O + 1-Acyl-sn-glycero-3-phosphoethanolamine (n-C16:1) → H+ + Sn-Glycero-3-phosphoethanolamine + Hexadecenoate (n-C16:1)  (periplasm)
   Genes: fig|222.276.peg.886

147. Lysophospholipase L1 (2-acylglycerophosphoethanolamine, n-C14:0) (periplasm)
   H2O + 1-Acyl-sn-glycero-3-phosphoethanolamine (n-C14:0) → H+ + Sn-Glycero-3-phosphoethanolamine + Tetradecanoate (n-C14:0)  (periplasm)
   Genes: fig|222.276.peg.886

148. Lysophospholipase L1 (2-acylglycerophosphoglycerol, n-C12:0) (periplasm)
   H2O + 1-Acyl-sn-glycero-3-phosphoglycerol (n-C12:0) → H+ + Glycerophosphoglycerol + Dodecanoate (n-C12:0)  (periplasm)
   Genes: fig|222.276.peg.886

149. Lysophospholipase L1 (2-acylglycerophosphoglycerol, n-C16:1) (periplasm)
   H2O + 1-Acyl-sn-glycero-3-phosphoglycerol (n-C16:1) → H+ + Glycerophosphoglycerol + Hexadecenoate (n-C16:1)  (periplasm)
   Genes: fig|222.276.peg.886

150. Lysophospholipase L1 (2-acylglycerophosphoglycerol, n-C16:0) (periplasm)
   H2O + 1-Acyl-sn-glycero-3-phosphoglycerol (n-C16:0) → Hexadecanoate (n-C16:0) + H+ + Glycerophosphoglycerol  (periplasm)
   Genes: fig|222.276.peg.886

151. Lysophospholipase L1 (2-acylglycerophosphoethanolamine, n-C18:1) (periplasm)
   H2O + 1-Acyl-sn-glycero-3-phosphoethanolamine (n-C18:1) → Octadecenoate (n-C18:1) + H+ + Sn-Glycero-3-phosphoethanolamine  (periplasm)
   Genes: fig|222.276.peg.886

152. Lysophospholipase L1 (2-acylglycerophosphoethanolamine, n-C18:0) (periplasm)
   H2O + 1-Acyl-sn-glycero-3-phosphoethanolamine (n-C18:0) → H+ + Sn-Glycero-3-phosphoethanolamine + Octadecanoate (n-C18:0)  (periplasm)
   Genes: fig|222.276.peg.886

153. Lysophospholipase L1 (2-acylglycerophosphoethanolamine, n-C16:0) (periplasm)
   H2O + 1-Acyl-sn-glycero-3-phosphoethanolamine (n-C16:0) → Hexadecanoate (n-C16:0) + H+ + Sn-Glycero-3-phosphoethanolamine  (periplasm)
   Genes: fig|222.276.peg.886

154. Lysophospholipase L1 (2-acylglycerophosphoethanolamine, n-C14:1) (periplasm)
   H2O + 1-Acyl-sn-glycero-3-phosphoethanolamine (n-C14:1) → H+ + Sn-Glycero-3-phosphoethanolamine + Tetradecenoate (n-C14:1)  (periplasm)
   Genes: fig|222.276.peg.886

155. Lysophospholipase L1 (2-acylglycerophosphoglycerol, n-C18:1) (periplasm)
   H2O + 1-Acyl-sn-glycero-3-phosphoglycerol (n-C18:1) → Octadecenoate (n-C18:1) + H+ + Glycerophosphoglycerol  (periplasm)
   Genes: fig|222.276.peg.886

156. Lysophospholipase L1 (2-acylglycerophosphoglycerol, n-C18:0) (periplasm)
   H2O + 1-Acyl-sn-glycero-3-phosphoglycerol (n-C18:0) → H+ + Octadecanoate (n-C18:0) + Glycerophosphoglycerol  (periplasm)
   Genes: fig|222.276.peg.886

157. Phospholipase A1 (phosphatidylethanolamine, n-C18:0) (periplasm), EC 3.1.1.32
   H2O + Phosphatidylethanolamine (dioctadecanoyl, n-C18:0) → H+ + Octadecanoate (n-C18:0) + 2-Acyl-sn-glycero-3-phosphoethanolamine (n-C18:0)  (periplasm)
   Genes: fig|222.276.peg.5439

158. Phospholipase A1 (phosphatidylethanolamine, n-C16:0) (periplasm), EC 3.1.1.32
   H2O + Phosphatidylethanolamine (dihexadecanoyl, n-C16:0) → Hexadecanoate (n-C16:0) + H+ + 2-Acyl-sn-glycero-3-phosphoethanolamine (n-C16:0)  (periplasm)
   Genes: fig|222.276.peg.5439

159. Phospholipase A1 (phosphatidylethanolamine, n-C14:0) (periplasm)
   Phosphatidylethanolamine (ditetradecanoyl, n-C14:0) + H2O → 2-Acyl-sn-glycero-3-phosphoethanolamine (n-C14:0) + H+ + Tetradecanoate (n-C14:0)  (periplasm)
   Genes: fig|222.276.peg.5439

Subsystem: Glycerophospholipid metabolism